abscisic acid biosynthesis shunt in an organism or community that the file does not name
Subsystem of Prokaryote_Universal (emmamglass/reconstructor), a genome-scale metabolic model of an organism or community that the file does not name. It holds 5 reactions.
The model file names no subsystems; reactions are grouped by the subsystem or pathway that their identifiers have in BiGG, VMH, KEGG or MetaCyc, so a group may be only a fragment of its pathway.

reaction | equation | compartment | EC | gene rule | PMID
rxn26765_c: RXN4FS-21 | Abscisic alcohol ⇌ trans-ABA alcohol | cytosol | 5.2.1.- | - | -
rxn44726_c | O2 + Red-NADPH-Hemoprotein-Reductases + trans-ABA alcohol ⇌ 2 H2O + H+ + Flavin + (+)-trans-ABA aldehyde | cytosol | - | - | -
rxn42804_c | O2 + Red-NADPH-Hemoprotein-Reductases + (+)-trans-ABA aldehyde ⇌ H2O + 2 H+ + Flavin + (2E,4E)-5-[(1S)-1-hydroxy-2,6,6-trimethyl-4-oxocyclohex-2-en-1-yl]-3-methylpenta-2,4-dienoate | cytosol | - | - | -
rxn44508_c | O2 + Abscisic aldehyde + Red-NADPH-Hemoprotein-Reductases ⇌ H2O + 2 H+ + (-)-ABA + Flavin | cytosol | - | - | -
rxn48446_c | O2 + Abscisic alcohol + Red-NADPH-Hemoprotein-Reductases ⇌ 2 H2O + H+ + Abscisic aldehyde + Flavin | cytosol | - | - | -